Oxidative Phosphorylation in Hyphomonas neptunium ATCC 15444
Subsystem of KBase model GCF_000013025.1, a genome-scale metabolic model of Hyphomonas neptunium ATCC 15444. It holds 10 reactions and 20 genes.
The model file names no subsystems; reactions are grouped by the subsystem or pathway that their identifiers have in BiGG, VMH, KEGG or MetaCyc, so a group may be only a fragment of its pathway.

1. hydrogenase (ubiquinone-8: 2 protons) (rxn10118_c0), EC 1.18.99.1
   2 H+ [cytosol] + H2 [cytosol] + Ubiquinone-8 [cytosol] -> 2 H+ [extracellular space] + Ubiquinol-8 [cytosol]
   Genes: HNE_RS08195

2. succinate dehyrdogenase (rxn10126_c0)
   FADH2 + Ubiquinone-8 -> FAD + H+ + Ubiquinol-8  (cytosol)
   Genes: (HNE_RS16060 and HNE_RS16050) or HNE_RS16040 or HNE_RS16045

3. quinone reductase (rxn08976_c0), EC 1.6.5.2, 1.6.5.3
   NADH + H+ + 2-Demethylmenaquinone 8 -> NAD + 2-Demethylmenaquinol 8  (cytosol)
   Genes: HNE_RS10110 and HNE_RS15500

4. NAD(P) transhydrogenase (rxn10125_c0), EC 1.6.1.1
   NADH [cytosol] + NADP [cytosol] + 2 H+ [extracellular space] <-> NAD [cytosol] + NADPH [cytosol] + 2 H+ [cytosol]
   Genes: HNE_RS05655 and HNE_RS05660 and HNE_RS05650

5. lactate oxidation (rxn08792_c0), EC 1.1.2.3
   L-Lactate + Ubiquinone-8 -> Pyruvate + Ubiquinol-8  (cytosol)
   Genes: HNE_RS05910 and HNE_RS10480

6. Nitrate reductase (Ubiquinol-8) (rxn10120_c0), EC 1.7.99.4
   2 H+ [cytosol] + Nitrate [cytosol] + Ubiquinol-8 [cytosol] -> H2O [cytosol] + 2 H+ [extracellular space] + Nitrite [cytosol] + Ubiquinone-8 [cytosol]
   Genes: HNE_RS07720 and HNE_RS07715 and HNE_RS07710 and HNE_RS07730

7. Nitrate reductase (Menaquinol-8) (rxn10121_c0)
   2 H+ [cytosol] + Nitrate [cytosol] + Menaquinol 8 [cytosol] <-> H2O [cytosol] + 2 H+ [extracellular space] + Nitrite [cytosol] + Menaquinone 8 [cytosol]
   Genes: HNE_RS11050 or (HNE_RS07720 and HNE_RS07715 and HNE_RS07710 and HNE_RS07730)

8. NADH dehydrogenase (menaquinone-8 & 0 protons) (rxn08971_c0), EC 1.6.5.3
   NADH + H+ + Menaquinone 8 -> NAD + Menaquinol 8  (cytosol)
   Genes: HNE_RS10110 and HNE_RS15500

9. cytochrome oxidase bd (menaquinol-8: 2 protons) (rxn10806_c0)
   0.5 O2 [cytosol] + 2 H+ [cytosol] + Menaquinol 8 [cytosol] -> H2O [cytosol] + 2 H+ [extracellular space] + Menaquinone 8 [cytosol]
   Genes: HNE_RS01760 or HNE_RS08195 or HNE_RS01755 or HNE_RS08190 or HNE_RS16040

10. L-Lactate dehydrogenase (menaquinone) (rxn08793_c0), EC 1.1.2.3
   L-Lactate + Menaquinone 8 -> Pyruvate + Menaquinol 8  (cytosol)
   Genes: HNE_RS05910 and HNE_RS10480